iCN718 strain model 470.2671: One carbon pool by folate
Organism: Acinetobacter baumannii strain 470.2671
9 reactions and 7 genes.

1. Methylenetetrahydrofolate dehydrogenase (NADP), EC 1.5.1.5
   5,10-Methylenetetrahydrofolate + Nicotinamide adenine dinucleotide phosphate <=> 5,10-Methenyltetrahydrofolate + Nicotinamide adenine dinucleotide phosphate - reduced  (cytosol)
   Genes: ABAYE0812

2. Methenyltetrahydrofolate cyclohydrolase, EC 1.5.1.15, 3.5.4.9
   H2O + 5,10-Methenyltetrahydrofolate => 10-Formyltetrahydrofolate + H+  (cytosol)
   Genes: ABAYE0812

3. Methenyltetrahydrofolate cyclohydrolase, EC 1.5.1.15, 3.5.4.9
   H2O + 5,10-Methenyltetrahydrofolate <=> 10-Formyltetrahydrofolate  (cytosol)
   Genes: ABAYE0812

4. Formyltetrahydrofolate deformylase, EC 3.5.1.10
   10-Formyltetrahydrofolate + H2O => Formate + H+ + 5,6,7,8-Tetrahydrofolate  (cytosol)
   Genes: ABAYE3322

5. Dihydrofolate reductase, EC 1.5.1.3
   7,8-Dihydrofolate + H+ + Nicotinamide adenine dinucleotide phosphate - reduced <=> Nicotinamide adenine dinucleotide phosphate + 5,6,7,8-Tetrahydrofolate  (cytosol)
   Genes: ABAYE3315 or ABAYE3644

6. 5 10 methylenetetrahydrofolatereductase  NADPH, EC 1.5.1.20
   2 H+ + 5,10-Methylenetetrahydrofolate + Nicotinamide adenine dinucleotide phosphate - reduced => 5-Methyltetrahydrofolate + Nicotinamide adenine dinucleotide phosphate  (cytosol)
   Genes: ABAYE1141 or ABAYE1792

7. 5,10-methylenetetrahydrofolate reductase (NADH), EC 1.5.1.20
   2 H+ + 5,10-Methylenetetrahydrofolate + Nicotinamide adenine dinucleotide - reduced <=> 5-Methyltetrahydrofolate + Nicotinamide adenine dinucleotide  (cytosol)
   Genes: ABAYE1141 or ABAYE1792

8. Thymidylate synthase, EC 2.1.1.45
   DUMP C9H11N2O8P + 5,10-Methylenetetrahydrofolate => 7,8-Dihydrofolate + DTMP C10H13N2O8P  (cytosol)
   Genes: ABAYE3314

9. Dihydrofolate reductase (NAD+), EC 1.5.1.3
   7,8-Dihydrofolate + H+ + Nicotinamide adenine dinucleotide - reduced => Nicotinamide adenine dinucleotide + 5,6,7,8-Tetrahydrofolate  (cytosol)
   Genes: ABAYE3315 or ABAYE3644